One subsystem of BiGGr 316435_58, a genome-scale metabolic model of Escherichia coli Nissle 1917 (genome 316435.58): 22 reactions and 23 genes.
The model file names no subsystems; reactions are grouped by the subsystem or pathway that their identifiers have in BiGG, VMH, KEGG or MetaCyc, so a group may be only a fragment of its pathway.

- ATP(4-) + 2,3,2',3'-tetrakis(3-hydroxytetradecanoyl)-alpha-D-glucosaminyl-1,6-beta-D-glucosamine 1-phosphate(2-) -> ADP(3-) + hydron + lipid IVA(4-) in the cytosol. Tetraacyldisaccharide 4'kinase (EC 2.7.1.130), encoded by KGLFJDOJ_04148. Rhea 20700.
- ATP(4-) + D-glycero-beta-D-manno-heptose 1-phosphate(2-) + hydron -> ADP-D-glycero-beta-D-manno-heptose(2-) + diphosphate(3-) in the cytosol. D-glycero-D-manno-hepose 1-phosphate adenyltransferase (EC 2.7.7.70), encoded by KGLFJDOJ_01785. Rhea 27465.
- ADP-D-glycero-beta-D-manno-heptose(2-) -> ADP-L-glycero-beta-D-manno-heptose(2-) in the cytosol. ADP-D-glycero-D-manno-heptose epimerase (EC 5.1.3.20), encoded by KGLFJDOJ_02354. Rhea 17577.
- ADP-L-glycero-beta-D-manno-heptose(2-) + (Kdo)2-lipid A(6-) (E. coli) -> ADP(3-) + hydron + heptosyl-(KDO)2-lipid A(6-) in the cytosol. heptosyltransferase I (LPS core synthesis) (EC 2.4), encoded by KGLFJDOJ_02356. Rhea 28402.
- CMP-3-deoxy-beta-D-manno-octulosonate(2-) + lipid IVA(4-) -> cytidine 5'-monophosphate(2-) + hydron + (KDO)-lipid IVA(5-) in the cytosol. 3-deoxy-D-manno-octulosonic acid transferase (EC 2.4.99.12), encoded by KGLFJDOJ_02366. Rhea 28066.
- CMP-3-deoxy-beta-D-manno-octulosonate(2-) + (KDO)-lipid IVA(5-) -> cytidine 5'-monophosphate(2-) + hydron + (KDO)2-lipid IVA(6-) in the cytosol. 3-deoxy-D-manno-octulosonic acid transferase (EC 2.4.99.13), encoded by KGLFJDOJ_02366. Rhea 28062.
- sedoheptulose 7-phosphate(2-) -> D-glycero-D-manno-heptose 7-phosphate(2-) in the cytosol. sedoheptulose 7-phosphate isomerase (EC 5.3.1.28), encoded by KGLFJDOJ_03571.
- ATP(4-) + D-glycero-D-manno-heptose 7-phosphate(2-) -> ADP(3-) + D-glycero-beta-D-manno-heptose 1,7-bisphosphate(4-) + hydron in the cytosol. D-glycero-D-manno-heptose 7-phosphate kinase, encoded by KGLFJDOJ_01785.
- D-glycero-beta-D-manno-heptose 1,7-bisphosphate(4-) + H2O -> D-glycero-beta-D-manno-heptose 1-phosphate(2-) + phosphate in the cytosol. D-glycero-D-manno-heptose 1,7-bisphosphate phosphatase, encoded by KGLFJDOJ_03467. Rhea 28518.
- aldehydo-D-arabinose 5-phosphate(2-) + H2O + phosphonatoenolpyruvate -> 3-deoxy-alpha-D-manno-2-octulosonate-8-phosphate(3-) + phosphate in the cytosol. 3-deoxy -D-manno-octulosonic -acid 8-phosphate synthase (EC 2.5.1.55), encoded by KGLFJDOJ_04574. Rhea 14053.
- H2O + 3-deoxy-alpha-D-manno-2-octulosonate-8-phosphate(3-) -> 3-deoxy-alpha-D-manno-oct-2-ulosonate + phosphate in the cytosol. 3-deoxy-manno-octulosonate-8-phosphatase (EC 3.1.3.45), encoded by KGLFJDOJ_01921. Rhea 11500.
- CTP(4-) + 3-deoxy-alpha-D-manno-oct-2-ulosonate -> CMP-3-deoxy-beta-D-manno-octulosonate(2-) + diphosphate(3-) in the cytosol. 3-deoxy-manno-octulosonate cytidylyltransferase (EC 2.7.7.38), encoded by KGLFJDOJ_01666. Rhea 23448.
- H2O + UDP-3-O-[(3R)-3-hydroxytetradecanoyl]-N-acetylglucosamine(2-) -> acetate + UDP-3-O-[(3R)-3-hydroxytetradecanoyl]-alpha-D-glucosamine(1-) in the cytosol. UDP-3-O-acetylglucosamine deacetylase (EC 3.5.1.108), encoded by KGLFJDOJ_03356. Rhea 25209.
- ATP(4-) [cytosol] + H2O [cytosol] + (Kdo)2-lipid A(6-) (E. coli) [cytosol] -> ADP(3-) [cytosol] + hydron [cytosol] + (Kdo)2-lipid A(6-) (E. coli) [periplasm] + phosphate [cytosol]. lipid A transport via ABC system (periplasm), encoded by KGLFJDOJ_04147.
- ATP(4-) [cytosol] + H2O [cytosol] + (Kdo)2-lipid A(6-) (E. coli) [periplasm] -> ADP(3-) [cytosol] + hydron [cytosol] + (Kdo)2-lipid A(6-) (E. coli) [extracellular space] + phosphate [cytosol]. lipid A transport via ABC system (periplasm to extracellular), encoded by KGLFJDOJ_03080 and KGLFJDOJ_03079 and KGLFJDOJ_01922 and KGLFJDOJ_01924 and KGLFJDOJ_01923 and KGLFJDOJ_03315 and KGLFJDOJ_03892.
- alpha-D-FucNAc4-(1->4)-beta-D-ManNAcA-(1->4)-D-GlcNAc-undecaprenyl diphosphate(3-) [cytosol] -> alpha-D-FucNAc4-(1->4)-beta-D-ManNAcA-(1->4)-D-GlcNAc-undecaprenyl diphosphate(3-) [periplasm]. enterobacterial common antigen transferase (flippase, cytoplasm to periplasm), encoded by KGLFJDOJ_02542.
- NAD(1-) + UDP-alpha-D-glucuronate(3-) -> CO2 + NADH(2-) + UDP-beta-L-threo-pentopyranos-4-ulose(2-) in the cytosol. UDP-glucuronate C-4'' decarboxylase (EC 1.1.1.305), encoded by KGLFJDOJ_00942. Rhea 24702.
- L-glutamate(1-) + UDP-beta-L-threo-pentopyranos-4-ulose(2-) <-> 2-oxoglutarate(2-) + UDP-4-amino-4-deoxy-beta-L-arabinopyranose(1-) in the cytosol. UDP-4''-ketopentose:UDP-4-amino-4-deoxy-L-arabinose aminotransferase (EC 2.6.1.87), encoded by KGLFJDOJ_00940. Rhea 24710.
- (6R)-10-formyltetrahydrofolate(2-) + UDP-4-amino-4-deoxy-beta-L-arabinopyranose(1-) -> hydron + (6S)-5,6,7,8-tetrahydrofolate(2-) + UDP-4-deoxy-4-formamido-beta-L-arabinopyranose(2-) in the cytosol. UDP-L-Ara4N formyltransferase (EC 2.1.2.13), encoded by KGLFJDOJ_00942. Rhea 24706.
- ditrans,polycis-undecaprenyl phosphate(2-) [periplasm] -> ditrans,polycis-undecaprenyl phosphate(2-) [cytosol]. undecaprenyl phosphate transport (cytoplasm to periplasm), no gene assigned.
- ATP(4-) [cytosol] + H2O [cytosol] + (KDO)2-lipid IVA(6-) [periplasm] -> ADP(3-) [cytosol] + hydron [cytosol] + (KDO)2-lipid IVA(6-) [extracellular space] + phosphate [cytosol]. KDO(2)-lipid IV A transport via ABC system (periplasm to extracellular), encoded by KGLFJDOJ_03080 and KGLFJDOJ_03079 and KGLFJDOJ_01922 and KGLFJDOJ_01924 and KGLFJDOJ_01923 and KGLFJDOJ_03315 and KGLFJDOJ_03892.
- 3-hydroxybenzoyl-CoA(4-) + H2O -> 3-hydroxybenzoic acid + coenzyme A(4-) in the cytosol. 3-hydroxybenzoyl-CoA thioesterase, encoded by KGLFJDOJ_03850.

Subsystem: Lipopolysaccharide Biosynthesis / Recycling